One subsystem of The Consensus Genome-Scale Metabolic Model of Yeast (hongzhonglu/digital_cell_course), a genome-scale metabolic model of Saccharomyces cerevisiae S288C: 6 reactions and 1 gene.

1. leukotriene A4 hydrolase, EC 3.3.2.6
   H2O + leukotriene A4 <=> (5S,6S)-di-HETE  (cytoplasm)
   Genes: LAP2 [YNL045W]
   Evidence: PMID 11601994

2. leukotriene A4 hydrolase, EC 3.3.2.6
   H2O + leukotriene A4 <=> (5S,6S)-di-HETE  (nucleus)
   Genes: LAP2 [YNL045W]
   Evidence: PMID 11601994

3. leukotriene A4 hydrolase, EC 3.3.2.6
   H2O + leukotriene A4 <=> Delta(6)-trans,Delta(8)-cis-leukotriene B4  (cytoplasm)
   Genes: LAP2 [YNL045W]
   Evidence: PMID 11601994

4. leukotriene A4 hydrolase, EC 3.3.2.6
   H2O + leukotriene A4 <=> Delta(6)-trans,Delta(8)-cis-leukotriene B4  (nucleus)
   Genes: LAP2 [YNL045W]
   Evidence: PMID 11601994

5. leukotriene A4 hydrolase, EC 3.3.2.6
   H2O + leukotriene A4 <=> leukotriene B4  (cytoplasm)
   Genes: LAP2 [YNL045W]
   Evidence: PMID 11601994

6. leukotriene A4 hydrolase, EC 3.3.2.6
   H2O + leukotriene A4 <=> leukotriene B4  (nucleus)
   Genes: LAP2 [YNL045W]
   Evidence: PMID 11601994

Subsystem: Arachidonic acid metabolism